Cofactor and Prosthetic Group Biosynthesis in Escherichia coli str. K-12 substr. MG1655 (part 2 of 2)
Subsystem of ReBMSucc (HelgeMonsson/MasterThesis), a genome-scale metabolic model of Escherichia coli str. K-12 substr. MG1655. It holds 221 reactions and 186 genes.
The model file names no subsystems; reactions are grouped by the subsystem or pathway that their identifiers have in BiGG, VMH, KEGG or MetaCyc, so a group may be only a fragment of its pathway.

- Adenylated molybdopterin + Tungsten binding cofactor → AMP + Tungsten bispterin cofactor + Copper in the cytosol. Tungsten bispterin cofactor synthase, encoded by moeA [b0827].
- Tungsten bispterin cofactor + GTP + H+ → Tungsten bispterin cofactor mono-guanine dinucleotide + Diphosphate in the cytosol. Tungsten bispterin guanine dinucleotide synthase (single GDP), encoded by (mobA [b3857] and mobB [b3856]) or mobA [b3857].
- Tungsten bispterin cofactor mono-guanine dinucleotide + GTP + H+ → Tungsten bispterin cofactor guanine dinucleotide + Diphosphate in the cytosol. Tungsten bispterin guanine dinucleotide synthase, encoded by (mobA [b3857] and mobB [b3856]) or mobA [b3857].
- 2 H+ + Molybdate + Adenylated molybdopterin → AMP + Copper + H2O + Molybdenum cofactor in the cytosol. Molybdenum cofactor synthase, encoded by moeA [b0827].
- CTP + H+ + Molybdenum cofactor → Molybdopterin cytosine dinucleotide + Diphosphate in the cytosol. Molybdopterin cytidine dinucleotide synthase, encoded by mocA [b2877].
- GTP + H+ + Molybdenum cofactor → Molybdopterin guanine dinucleotide + Diphosphate in the cytosol. Molybdopterin guanine dinucleotide synthase, encoded by (mobA [b3857] and mobB [b3856]) or mobA [b3857].
- 2 H+ + Adenylated molybdopterin + Tungstate → AMP + Copper + H2O + Tungsten binding cofactor in the cytosol. Tungsten pterin cofactor synthase, encoded by moeA [b0827].
- 4-Hydroxy-L-threonine + ATP → ADP + H+ + O-Phospho-4-hydroxy-L-threonine in the cytosol. 4-Hydroxy-L-threonine kinase (EC 2.7.1), encoded by thrB [b0003].
- FMN + H2O → Phosphate + Riboflavin in the periplasm. Acid phosphatase (FMN), encoded by phoA [b0383].
- Apoprotein + Coenzyme A → Acyl carrier protein + H+ + Adenosine 3',5'-bisphosphate in the cytosol. Acyl-carrier protein synthase (EC 2.7.8.7), encoded by acpS [b2563] or acpT [b3475].
- Chorismate + L-Glutamine → 4-amino-4-deoxychorismate + L-Glutamate in the cytosol. 4-amino-4-deoxychorismate synthase (EC 2.6.1.85), encoded by pabB [b1812] and pabA [b3360].
- 4-amino-4-deoxychorismate → 4-Aminobenzoate + H+ + Pyruvate in the cytosol. 4-aminobenzoate synthase (EC 4.1.3.38), encoded by pabC [b1096] or ubiC [b4039].
- 5-amino-1-(5-phospho-D-ribosyl)imidazole + H2O + Nicotinamide adenine dinucleotide → 4-Amino-2-methyl-5-phosphomethylpyrimidine + 2 Formate + 3 H+ + Nicotinamide adenine dinucleotide - reduced in the cytosol. 4-amino-2-methyl-5-phosphomethylpyrimidine synthetase, encoded by thiC [b3994].
- 4-Amino-2-methyl-5-phosphomethylpyrimidine + ATP → 2-Methyl-4-amino-5-hydroxymethylpyrimidine diphosphate + ADP in the cytosol. Phosphomethylpyrimidine kinase (EC 2.7.4.7), encoded by thiD [b2103].
- 2-Methyl-4-amino-5-hydroxymethylpyrimidine diphosphate + H2O → 4-Amino-2-methyl-5-phosphomethylpyrimidine + H+ + Phosphate in the cytosol. 2-Methyl-4-amino-5-hydroxymethylpyrimidine diphosphatase, encoded by cof [b0446] or nudJ [b1134].
- L-Aspartate + H+ → Beta-Alanine + CO2 in the cytosol. Aspartate 1-decarboxylase (EC 4.1.1.11, 4.1.1.15), encoded by panD [b0131].
- Beta-Alanine + ATP + (R)-Pantoate → AMP + H+ + (R)-Pantothenate + Diphosphate in the cytosol. Pantothenate synthase (EC 6.3.2.1), encoded by panC [b0133].
- ATP + (R)-Pantothenate → D-4'-Phosphopantothenate + ADP + H+ in the cytosol. Pantothenate kinase (EC 2.7.1.33), encoded by coaA [b3974].
- D-4'-Phosphopantothenate + CTP + L-Cysteine → N-((R)-4-Phosphopantothenoyl)-L-cysteine + CMP + H+ + Diphosphate in the cytosol. Phosphopantothenate-cysteine ligase (EC 6.3.2.5), encoded by dfp [b3639].
- N-((R)-4-Phosphopantothenoyl)-L-cysteine + H+ → CO2 + Pantetheine 4'-phosphate in the cytosol. Phosphopantothenoylcysteine decarboxylase (EC 4.1.1.36), encoded by dfp [b3639].
- ATP + H+ + Pantetheine 4'-phosphate → Dephospho-CoA + Diphosphate in the cytosol. Pantetheine-phosphate adenylyltransferase (EC 2.7.7.3), encoded by coaD [b3634].
- ATP + Dephospho-CoA → ADP + Coenzyme A + H+ in the cytosol. Dephospho-CoA kinase (EC 2.7.1.24), encoded by coaE [b0103].
- ATP + Dephospho-CoA → 2'-(5''-triphosphoribosyl)-3'-dephospho-CoA + Adenine in the cytosol. Triphosphoribosyl-dephospho-CoA synthase (EC 2.4.2.52), encoded by citG [b0613].
- L-Aspartate + Ubiquinone-8 → H+ + Iminoaspartate + Ubiquinol-8 in the cytosol. L-aspartate oxidase, encoded by nadB [b2574].
- Dihydroxyacetone phosphate + Iminoaspartate → 2 H2O + Phosphate + Quinolinate in the cytosol. Quinolinate synthase (EC 2.5.1.72), encoded by nadA [b0750].
- 2 H+ + 5-Phospho-alpha-D-ribose 1-diphosphate + Quinolinate → CO2 + Nicotinate D-ribonucleotide + Diphosphate in the cytosol. Nicotinate-nucleotide diphosphorylase (carboxylating) (EC 2.4.2.19), encoded by nadC [b0109].
- 5,6-Dimethylbenzimidazole + Nicotinate D-ribonucleotide → N1-(5-Phospho-alpha-D-ribosyl)-5,6-dimethylbenzimidazole + H+ + Nicotinate in the cytosol. Nicotinate-nucleotide dimethylbenzimidazole phosphoribosyltransferase (EC 2.4.2.21), encoded by cobT [b1991].
- N1-(5-Phospho-alpha-D-ribosyl)-5,6-dimethylbenzimidazole + H2O → Phosphate + N1-(alpha-D-ribosyl)-5,6-dimethylbenzimidazole in the cytosol. Alpha-ribazole 5-phosphate phosphatase (EC 3.1.3.73), encoded by cobC [b0638].
- Adenosine-GDP-cobinamide + N1-(alpha-D-ribosyl)-5,6-dimethylbenzimidazole → Adenosylcobalamin + GMP + H+ in the cytosol. Adenosylcobalamin 5'-phosphate synthase (EC 2.7.8.26), encoded by cobS [b1992].
- ATP + Cob(I)alamin + H+ ⇌ Adenosylcobalamin + Inorganic triphosphate in the cytosol. Cob(I)alamin adenosyltransferase (EC 2.5.1.17), encoded by btuR [b1270].
- ATP + Cobinamide + H+ ⇌ Adenosyl cobinamide + Inorganic triphosphate in the cytosol. Cobinamide adenyltransferase (EC 2.5.1.17), encoded by btuR [b1270].
- Adenosyl cobinamide + ATP → Adenosyl cobinamide phosphate + ADP + H+ in the cytosol. Adenosyl cobinamide kinase (EC 2.7.1.156), encoded by cobU [b1993].
- Adenosyl cobinamide phosphate + GTP + H+ → Adenosine-GDP-cobinamide + Diphosphate in the cytosol. Adenosyl cobinamide phosphate guanyltransferase (EC 2.7.7.62), encoded by cobU [b1993].
- ATP + H2O + Nicotinate + 5-Phospho-alpha-D-ribose 1-diphosphate → ADP + Nicotinate D-ribonucleotide + Phosphate + Diphosphate in the cytosol. Nicotinic acid mononucleotide pyrophosphorylase (EC 6.3.4.21), encoded by pncB [b0931].
- L-Aspartate + Menaquinone 8 → H+ + Iminoaspartate + Menaquinol 8 in the cytosol. L-aspartate oxidase, encoded by nadB [b2574].
- L-Aspartate + Fumarate → H+ + Iminoaspartate + Succinate in the cytosol. L-aspartate oxidase (EC 1.5.99), encoded by nadB [b2574].
- L-Aspartate + O2 → Hydrogen peroxide + H+ + Iminoaspartate in the cytosol. L-aspartate oxidase (EC 1.4.3.16), encoded by nadB [b2574].
- D-biotin d-sulfoxide + H+ + Nicotinamide adenine dinucleotide - reduced → Biotin + H2O + Nicotinamide adenine dinucleotide in the cytosol. Biotin sulfoxide reductase, encoded by bisC [b3551].
- D-biotin d-sulfoxide + H+ + Nicotinamide adenine dinucleotide phosphate - reduced → Biotin + H2O + Nicotinamide adenine dinucleotide phosphate in the cytosol. Biotin sulfoxide reductase (EC 1.-.-.-), encoded by bisC [b3551].
- Chorismate → 4-Hydroxybenzoate + Pyruvate in the cytosol. Chorismate pyruvate lyase (EC 4.1.3.40), encoded by ubiC [b4039] or pabC [b1096].
- GTP + H2O → Cyclic pyranopterin monophosphate + Diphosphate in the cytosol. Cyclic pyranopterin monophosphate synthase (EC 4.1.99.18), encoded by moaC [b0783] and moaA [b0781].
- S-Adenosyl-L-methionine + Prephenate → Carboxy-S-adenosyl-L-methionine + H2O + Phenylpyruvate in the cytosol. Carboxy-S-adenosyl-L-methionine synthase, encoded by cmoA [b1870].
- D-Ribulose 5-phosphate → 3,4-dihydroxy-2-butanone 4-phosphate + Formate + H+ in the cytosol. 3,4-Dihydroxy-2-butanone-4-phosphate synthase (EC 4.1.99.12), encoded by ribB [b3041].
- 4-(1-D-Ribitylamino)-5-aminouracil + 3,4-dihydroxy-2-butanone 4-phosphate → 6,7-Dimethyl-8-(1-D-ribityl)lumazine + 2 H2O + Phosphate in the cytosol. Riboflavin synthase (EC 2.5.1.78, 2.5.1.9), encoded by ribE [b0415].
- 2 6,7-Dimethyl-8-(1-D-ribityl)lumazine → 4-(1-D-Ribitylamino)-5-aminouracil + Riboflavin in the cytosol. Riboflavin synthase (EC 2.5.1.9), encoded by ribC [b1662].
- H+ + Nicotinamide adenine dinucleotide phosphate - reduced + Riboflavin → Nicotinamide adenine dinucleotide phosphate + Reduced riboflavin in the cytosol. Flavin reductase (EC 1.5.1.30, 1.5.1.41), encoded by fre [b3844] or (cysJ [b2764] and cysI [b2763]).
- H+ + Nicotinamide adenine dinucleotide - reduced + Riboflavin → Nicotinamide adenine dinucleotide + Reduced riboflavin in the cytosol. Flavin reductase (NAD) (EC 1.5.1.36, 1.5.1.41), encoded by fre [b3844].
- ATP + Riboflavin → ADP + FMN + H+ in the cytosol. Riboflavin kinase (EC 2.7.1.26), encoded by ribF [b0025].
- ATP + FMN + H+ → Flavin adenine dinucleotide oxidized + Diphosphate in the cytosol. FMN adenylyltransferase (EC 2.7.7.2), encoded by ribF [b0025].
- FMN + H+ + Nicotinamide adenine dinucleotide - reduced → Reduced FMN + Nicotinamide adenine dinucleotide in the cytosol. FMN reductase (EC 1.5.1.-, 1.5.1.36, 1.5.1.39), encoded by ssuE [b0937] or fre [b3844].
- FMN + H+ + Nicotinamide adenine dinucleotide phosphate - reduced → Reduced FMN + Nicotinamide adenine dinucleotide phosphate in the cytosol. FMN reductase (EC 1.5.1.-, 1.5.1.38, 1.5.1.39), encoded by fre [b3844] or ssuE [b0937] or (cysJ [b2764] and cysI [b2763]).
- 2,3-dihydroxybenzoylserine + H2O → 2,3-Dihydroxybenzoate + L-Serine in the cytosol. 2,3-dihydroxybenzoylserine hydrolase, no gene assigned.
- 2,3-Dihydro-2,3-dihydroxybenzoate + Nicotinamide adenine dinucleotide ⇌ 2,3-Dihydroxybenzoate + H+ + Nicotinamide adenine dinucleotide - reduced in the cytosol. 2,3-dihydro-2,3-dihydroxybenzoate dehydrogenase (EC 1.3.1.28), encoded by entA [b0596].
- 2,3-Dihydroxybenzoate + ATP + H+ → (2,3-Dihydroxybenzoyl)adenylate + Diphosphate in the cytosol. 2,3-dihydroxybenzoate adenylate synthase (EC 2.7.7.58), encoded by entE [b0594].
- 3 (2,3-Dihydroxybenzoyl)adenylate + 3 L-seryl-AMP → 6 AMP + Enterochelin + 9 H+ in the cytosol. Enterochelin synthase, encoded by entD [b0583].
- ATP + H+ + L-Serine ⇌ Diphosphate + L-seryl-AMP in the cytosol. (L-seryl)adenylate synthase, encoded by entF [b0586].
- ATP + 1-deoxy-D-xylulose → ADP + 1-deoxy-D-xylulose 5-phosphate + H+ in the cytosol. 1-Deoxy-D-xylulose kinase (EC 2.7.1), encoded by xylB [b3564].
- D-Erythrose 4-phosphate + H2O + Nicotinamide adenine dinucleotide ⇌ 4-Phospho-D-erythronate + 2 H+ + Nicotinamide adenine dinucleotide - reduced in the cytosol. Erythrose 4-phosphate dehydrogenase (EC 1.2.1.72), encoded by epd [b2927] or gapA [b1779].
- 4-Phospho-D-erythronate + Nicotinamide adenine dinucleotide ⇌ H+ + Nicotinamide adenine dinucleotide - reduced + 2-Oxo-3-hydroxy-4-phosphobutanoate in the cytosol. Erythronate 4-phosphate (4per) dehydrogenase (EC 1.1.1.290), encoded by pdxB [b2320].
- Flavin adenine dinucleotide oxidized + H+ + Nicotinamide adenine dinucleotide - reduced → Flavin adenine dinucleotide reduced + Nicotinamide adenine dinucleotide in the cytosol. FAD reductase (EC 1.5.1.36, 1.5.1.37, 1.5.1.45), encoded by fre [b3844].
- Flavin adenine dinucleotide oxidized + H+ + Nicotinamide adenine dinucleotide phosphate - reduced → Flavin adenine dinucleotide reduced + Nicotinamide adenine dinucleotide phosphate in the cytosol. FAD reductase (EC 1.5.1.30, 1.5.1.45), encoded by cysJ [b2764] and cysI [b2763].
- ATP + GDP → AMP + H+ + Guanosine 3',5'-bis(diphosphate) in the cytosol. GDP diphosphokinase (EC 2.7.6.5), encoded by relA [b2784] or spoT [b3650].
- H2O + Guanosine 3',5'-bis(diphosphate) → GDP + Diphosphate in the cytosol. Guanosine-3',5'-bis(diphosphate) 3'-diphosphatase (EC 3.1.7.2), encoded by spoT [b3650].
- Reduced glutathione + H2O → Cys Gly + L-Glutamate in the periplasm. Glutathione hydralase (periplasmic) (EC 3.4.19, 3.4.19.13), encoded by ggt [b3447].
- GTP + H2O → 2-Amino-4-hydroxy-6-(erythro-1,2,3-trihydroxypropyl)dihydropteridine triphosphate + Formate + H+ in the cytosol. GTP cyclohydrolase I (EC 3.5.4.16), encoded by folE [b2153].
- 2-Amino-4-hydroxy-6-(erythro-1,2,3-trihydroxypropyl)dihydropteridine triphosphate + H2O → Acetaldehyde + 6-carboxy-5,6,7,8-tetrahydropterin + H+ + Inorganic triphosphate in the cytosol. 6-carboxy-5,6,7,8-tetrahydropterin synthase (EC 4.1.2.50), encoded by queD [b2765].
- 6-carboxy-5,6,7,8-tetrahydropterin + H+ → 7-deaza-7-carboxyguanine + Ammonium in the cytosol. 7-deaza-7-carboxyguanine synthase (EC 4.3.99.3), no gene assigned.
- ATP + 7-deaza-7-carboxyguanine + Ammonium → ADP + H2O + H+ + Phosphate + 7-cyano-7-carbaguanine in the cytosol. 7-cyano-7-carbaguanine synthase (EC 6.3.4.20), encoded by queC [b0444].
- 3 H+ + 2 Nicotinamide adenine dinucleotide phosphate - reduced + 7-cyano-7-carbaguanine → 2 Nicotinamide adenine dinucleotide phosphate + 7-aminomethyl-7-deazaguanine in the cytosol. 7-cyano-7-deazaguanine reductase (EC 1.7.1.13), encoded by queF [b2794].
- 2-Amino-4-hydroxy-6-(erythro-1,2,3-trihydroxypropyl)dihydropteridine triphosphate ⇌ Dihydromonapterin-triphosphate in the cytosol. Dihydroneopterin triphosphate 2'-epimerase (EC 5.1.99.), encoded by folX [b2303].
- 2-Amino-4-hydroxy-6-(erythro-1,2,3-trihydroxypropyl)dihydropteridine triphosphate + H2O → Dihydroneopterin monophosphate + H+ + Diphosphate in the cytosol. Dihydroneopterin triphosphate pyrophosphatase (EC 3.6.1.67), encoded by nudB [b1865] or mutT [b0099].
- Dihydroneopterin monophosphate + H2O → Dihydroneopterin + Phosphate in the cytosol. Dihydroneopterin monophosphate dephosphorylase (EC 3.6.1, 3.6.1.-), no gene assigned.
- Dihydroneopterin ⇌ 6-hydroxymethyl dihydropterin + Glycolaldehyde in the cytosol. Dihydroneopterin aldolase reversible (EC 4.1.2.25), encoded by folB [b3058].
- 6-hydroxymethyl dihydropterin + ATP → 6-hydroxymethyl-dihydropterin pyrophosphate + AMP + H+ in the cytosol. 6-hydroxymethyl-dihydropterin pyrophosphokinase (EC 2.7.6.3), encoded by folK [b0142].
- Dihydroneopterin ⇌ Dihydromonapterin in the cytosol. Dihydroneopterin epimerase, encoded by folB [b3058].
- Dihydromonapterin + H+ + Nicotinamide adenine dinucleotide phosphate - reduced → Nicotinamide adenine dinucleotide phosphate + Tetrahydromonapterin in the cytosol. Dihydromonapterin reductase, encoded by folM [b1606].
- GTP + 3 H2O → 2,5-Diamino-6-(ribosylamino)-4-(3H)-pyrimidinone 5'-phosphate + Formate + 2 H+ + Diphosphate in the cytosol. GTP cyclohydrolase II (25drapp) (EC 3.5.4.25), encoded by ribA [b1277].
- 2,5-Diamino-6-(ribosylamino)-4-(3H)-pyrimidinone 5'-phosphate + H2O + H+ → 5-Amino-6-(5'-phosphoribosylamino)uracil + Ammonium in the cytosol. Diaminohydroxyphosphoribosylaminopryrimidine deaminase (25drapp) (EC 3.5.4.26), encoded by ribD [b0414].
- 5-Amino-6-(5'-phosphoribosylamino)uracil + H+ + Nicotinamide adenine dinucleotide phosphate - reduced → 5-Amino-6-(5'-phosphoribitylamino)uracil + Nicotinamide adenine dinucleotide phosphate in the cytosol. 5-amino-6-(5-phosphoribosylamino)uracil reductase (EC 1.1.1.193), encoded by ribD [b0414].
- 5-Amino-6-(5'-phosphoribitylamino)uracil + H2O → 4-(1-D-Ribitylamino)-5-aminouracil + Phosphate in the cytosol. Pyrimidine phosphatase (EC 3.1.3.-, 3.1.3.104), encoded by ybjI [b0844] or yigB [b3812].
- ATP + GTP → AMP + Guanosine 3'-diphosphate 5'-triphosphate + H+ in the cytosol. GTP diphosphokinase (EC 2.7.6.5), encoded by relA [b2784].
- Guanosine 3'-diphosphate 5'-triphosphate + H2O → GTP + Diphosphate in the cytosol. Guanosine 3'-diphosphate 5'-triphosphate 3'-diphosphatase (EC 3.1.7.2), encoded by spoT [b3650].
- Guanosine 3'-diphosphate 5'-triphosphate + H2O → H+ + Phosphate + Guanosine 3',5'-bis(diphosphate) in the cytosol. Guanosine-5'-triphosphate,3'-diphosphate diphosphatase (EC 3.6.1.11, 3.6.1.40), encoded by gpp [b3779].
- 4-Methyl-5-(2-hydroxyethyl)-thiazole + ATP → 4-Methyl-5-(2-phosphoethyl)-thiazole + ADP + H+ in the cytosol. Hydroxyethylthiazole kinase (EC 2.7.1.50), encoded by thiM [b2104].
- 4-Amino-5-hydroxymethyl-2-methylpyrimidine + ATP → 4-Amino-2-methyl-5-phosphomethylpyrimidine + ADP + H+ in the cytosol. Hydroxymethylpyrimidine kinase (ATP) (EC 2.7.1.49), encoded by thiD [b2103] or pdxK [b2418].
- Chorismate → Isochorismate in the cytosol. Isochorismate synthase (EC 5.4.4.2), encoded by entC [b0593].
- Chorismate ⇌ Isochorismate in the cytosol. Isochorismate synthase (EC 5.4.4.2), encoded by menF [b2265].
- H2O + Isochorismate → 2,3-Dihydro-2,3-dihydroxybenzoate + Pyruvate in the cytosol. Isochorismatase (EC 3.3.2.1), encoded by entB [b0595].
- ATP + Lipoate → Lipoyl-AMP + Diphosphate in the cytosol. Lipoate-ATP adenylate transferase (EC 2.7.7.63, 6.3.1.20), encoded by lplA [b4386].
- Lipoyl-AMP → AMP + Lipoate (protein bound) in the cytosol. Lipoyl-adenylate protein ligase, encoded by lplA [b4386].
- H+ + Octanoyl-ACP (n-C8:0ACP) → Acyl carrier protein + Octanoate (protein bound) in the cytosol. Lipoyl(octanoyl) transferase, encoded by lipB [b0630].
- S-Adenosyl-L-methionine + Malonyl CoA → S-Adenosyl-L-homocysteine + Malonyl-CoA methyl ester in the cytosol. Malonyl-CoA methyltransferase, encoded by bioC [b0777].
- H+ + Malonyl-[acyl-carrier protein] + Malonyl-CoA methyl ester → CO2 + Coenzyme A + 3-Oxo-glutaryl-[acyl-carrier protein] methyl ester in the cytosol. 3-Oxo-glutaryl-[ACP] methyl ester synthase, encoded by fabH [b1091].
- H+ + Nicotinamide adenine dinucleotide phosphate - reduced + 3-Oxo-glutaryl-[acyl-carrier protein] methyl ester → 3-Hydroxyglutaryl-[acyl-carrier protein] methyl ester + Nicotinamide adenine dinucleotide phosphate in the cytosol. 3-Oxo-glutaryl-[ACP] methyl ester reductase, encoded by fabG [b1093].
- 3-Hydroxyglutaryl-[acyl-carrier protein] methyl ester → Enoylglutaryl-[acyl-carrier protein] methyl ester + H2O in the cytosol. 3-Oxo-glutaryl-[ACP] methyl ester dehydratase (EC 4.2.1.59), encoded by fabZ [b0180].
- Enoylglutaryl-[acyl-carrier protein] methyl ester + H+ + Nicotinamide adenine dinucleotide phosphate - reduced → Glutaryl-[acyl-carrier protein] methyl ester + Nicotinamide adenine dinucleotide phosphate in the cytosol. Enoylglutaryl-[ACP] methyl ester reductase (EC 1.3.1.10), encoded by fabI [b1288].
- Glutaryl-[acyl-carrier protein] methyl ester + H+ + Malonyl-[acyl-carrier protein] → Acyl carrier protein + CO2 + 3-Oxo-pimeloyl-[acyl-carrier protein] methyl ester in the cytosol. 3-Oxo-pimeloyl-[ACP] methyl ester synthase, encoded by fabB [b2323].
- H+ + Nicotinamide adenine dinucleotide phosphate - reduced + 3-Oxo-pimeloyl-[acyl-carrier protein] methyl ester → 3-Hydroxypimeloyl-[acyl-carrier protein] methyl ester + Nicotinamide adenine dinucleotide phosphate in the cytosol. 3-Oxo-pimeloyl-[ACP] methyl ester reductase, encoded by fabG [b1093].
- 3-Hydroxypimeloyl-[acyl-carrier protein] methyl ester → Enoylpimeloyl-[acyl-carrier protein] methyl ester + H2O in the cytosol. 3-Oxo-pimeloyl-[ACP] methyl ester dehydratase (EC 4.2.1.59), encoded by fabZ [b0180].
- Enoylpimeloyl-[acyl-carrier protein] methyl ester + H+ + Nicotinamide adenine dinucleotide phosphate - reduced → Nicotinamide adenine dinucleotide phosphate + Pimeloyl-[acyl-carrier protein] methyl ester in the cytosol. Enoylpimeloyl-[ACP] methyl ester reductase (EC 1.3.1.10), encoded by fabI [b1288].
- H2O + Pimeloyl-[acyl-carrier protein] methyl ester → Methanol + Pimeloyl-[acyl-carrier protein] in the cytosol. Pimeloyl-[ACP] methyl ester esterase (EC 3.1.1.85), encoded by bioH [b3412].
- 3-Methyl-2-oxobutanoate + H2O + 5,10-Methylenetetrahydrofolate → 2-Dehydropantoate + 5,6,7,8-Tetrahydrofolate in the cytosol. 3-methyl-2-oxobutanoate hydroxymethyltransferase (EC 2.1.2.11), encoded by panB [b0134].
- 2-Dehydropantoate + H+ + Nicotinamide adenine dinucleotide phosphate - reduced → Nicotinamide adenine dinucleotide phosphate + (R)-Pantoate in the cytosol. 2-dehydropantoate 2-reductase (EC 1.1.1.169), encoded by panE [b0425] or ilvC [b3774].
- H2O + Nicotinamide adenine dinucleotide → AMP + 2 H+ + NMN in the cytosol. NAD diphosphatase (EC 3.6.1.22, 3.6.1.9), encoded by nudC [b3996] or ligA [b2411].
- ATP + H+ + NMN → Nicotinamide adenine dinucleotide + Diphosphate in the cytosol. Nicotinamide-nucleotide adenylyltransferase (EC 2.7.7.1, 2.7.7.18), encoded by nadR [b4390] or nadD [b0639].
- H2O + NMN → Ammonium + Nicotinate D-ribonucleotide in the cytosol. Nicotinamide-nucleotide amidase (EC 3.5.1.42), encoded by pncC [b2700].
- H2O + NMN → H+ + Nicotinamide + Alpha-D-Ribose 5-phosphate in the cytosol. NMN nucleosidase (EC 3.2.2.14), no gene assigned.
- H2O + Nicotinamide → Nicotinate + Ammonium in the cytosol. Nicotinamidase (EC 3.5.1.19), encoded by pncA [b1768].
- ATP + Nicotinamide adenine dinucleotide → ADP + H+ + Nicotinamide adenine dinucleotide phosphate in the cytosol. NAD kinase (EC 2.7.1.23), encoded by nadK [b2615].
- H2O + Nicotinamide adenine dinucleotide → ADPribose + H+ + Nicotinamide in the cytosol. NAD nucleosidase (EC 3.2.2.5, 3.2.2.6, 3.5.1.-), no gene assigned.
- H2O + Nicotinamide adenine dinucleotide phosphate → Nicotinamide adenine dinucleotide + Phosphate in the cytosol. NADP phosphatase (EC 3.1.3.-, 3.1.3.1, 3.1.3.2), no gene assigned.
- ATP + Deamino-NAD+ + Ammonium → AMP + H+ + Nicotinamide adenine dinucleotide + Diphosphate in the cytosol. NAD synthase (nh3) (EC 6.3.1.5, 6.3.5.1), encoded by nadE [b1740].
- ATP + H+ + Octanoate (n-C8:0) → AMP + Octanoate (protein bound) + Diphosphate in the cytosol. Octanoate non-lipoylated apo domain ligase, encoded by lplA [b4386].
- ATP + Thiamin → ADP + H+ + Thiamin monophosphate in the cytosol. Thiamine kinase (EC 2.7.1.89), encoded by thiK [b1106].
- S-Adenosyl-L-methionine + Nicotinamide adenine dinucleotide phosphate - reduced + L-Tyrosine → P-Cresol + 5'-Deoxyadenosine + Dehydroglycine + H+ + L-Methionine + Nicotinamide adenine dinucleotide phosphate in the cytosol. Tyrosine lyase (EC 4.1.99.19), encoded by thiG [b3991].